Serinicoccus-marinus (paromita98/RECONSTRUCTION-OF-GENOME-SCALE-METABOLIC-MODEL): TRPSYN-PWY2
Organism: Serinicoccus marinus
8 reactions and 5 genes.

1. chorismate pyruvate-lyase (amino-accepting; anthranilate-forming), EC 4.1.3.27
   NH3 + Chorismate -> H2O + H+ + Pyruvate + Anthranilate  (cytosol)
   Genes: NZ_CP043808_1_2829714_2827903
   KEGG R00985; MetaNetX MNXR95844

2. N-(5-Phospho-D-ribosyl)anthranilate:pyrophosphate phosphoribosyl-transferase, EC 2.4.2.18
   PRPP + Anthranilate -> PPi + H+ + N-5-phosphoribosyl-anthranilate  (cytosol)
   KEGG R01073; MetaNetX MNXR95842

3. N-(5-Phospho-beta-D-ribosyl)anthranilate ketol-isomerase, EC 5.3.1.24
   N-5-phosphoribosyl-anthranilate <-> 1-(2-carboxyphenylamino)-1-deoxyribulose 5-phosphate  (cytosol)
   KEGG R03509; MetaNetX MNXR103156

4. 1-(2-Carboxyphenylamino)-1-deoxy-D-ribulose-5-phosphate carboxy-lyase(cyclizing), EC 4.1.1.48
   H+ + 1-(2-carboxyphenylamino)-1-deoxyribulose 5-phosphate -> H2O + CO2 + Indoleglycerol phosphate  (cytosol)
   Genes: NZ_CP043808_1_1821898_1821107
   KEGG R03508; MetaNetX MNXR100814

5. (1S,2R)-1-C-(indol-3-yl)glycerol 3-phosphate D-glyceraldehyde-3-phosphate-lyase, EC 4.2.1.20
   Indoleglycerol phosphate <-> indol + Glyceraldehyde3-phosphate  (cytosol)
   Genes: NZ_CP043808_1_1819812_1819099 and NZ_CP043808_1_1821035_1819881
   KEGG R02340; MetaNetX MNXR99889

6. L-serine hydro-lyase (adding indole; L-tryptophan-forming), EC 4.2.1.20
   L-Serine + indol -> H2O + L-Tryptophan  (cytosol)
   Genes: NZ_CP043808_1_1819812_1819099 and NZ_CP043808_1_1821032_1819878
   KEGG R00674; MetaNetX MNXR104946

7. L-serine hydro-lyase [adding 1-C-(indol-3-yl)glycerol 3-phosphate; L-tryptophan and glyceraldehyde-3-phosphate-forming], EC 4.2.1.20
   L-Serine + Indoleglycerol phosphate -> H2O + L-Tryptophan + Glyceraldehyde3-phosphate  (cytosol)
   Genes: NZ_CP043808_1_1819812_1819099 and NZ_CP043808_1_1821035_1819881
   KEGG R02722; MetaNetX MNXR104343

8. Chorismate pyruvate-lyase (amino-accepting), EC 4.1.3.27
   L-Glutamine + Chorismate -> H+ + Pyruvate + L-Glutamate + Anthranilate  (cytosol)
   Genes: NZ_CP043808_1_2829714_2827903
   KEGG R00986; MetaNetX MNXR95843